Metabolism of xenobiotics by cytochrome P450 in Legionella lansingensis
Subsystem of 45067.5 (emmamglass/ProbioticsAndWomensHealth), a genome-scale metabolic model of Legionella lansingensis. It holds 20 reactions and 11 genes.
The model file names no subsystems; reactions are grouped by the subsystem or pathway that their identifiers have in BiGG, VMH, KEGG or MetaCyc, so a group may be only a fragment of its pathway.
Gene identifiers with a prefix, such as ret:RHE_CH02884, appear to be sequence matches in KEGG and can belong to other species.

1. Trichloroethanol:NAD+ oxidoreductase (rxn32682_c), EC 1.1.1.1
   NADH + Chloral hydrate + H+ ⇌ NAD + Trichloroethanol + H2O  (cytosol)
   Genes: llg:44548918_01117 or ret:RHE_CH02884 or rpe:RPE_2019 or btro:FJR70_10400 or hya:HY04AAS1_1631 or reh:H16_B1699

2. glutathione-S-transferase (rxn16246_c), EC 2.5.1.18
   2,3-Epoxyaflatoxin B1 + GSH ⇌ Aflatoxin B1exo-8,9-epoxide-GSH  (cytosol)
   Genes: lbo:LBWT_5630 or llg:44548918_01447 or llg:44548918_00840 or ccx:COCOR_04121 or palh:B1H58_06770

3. 1,1-Dichloroethylene-Epoxide:Glutathione S-(Chloroepoxyethyl)Transferase [2-(S-Glutathionyl)Acetyl-Chloride-Forming] (rxn04895_c), EC 2.5.1.18
   2,2-Dichlorooxirane + GSH ⇌ 2-(S-Glutathionyl)acetyl chloride + H+ + Cl-  (cytosol)
   Genes: lbo:LBWT_5630 or llg:44548918_01447 or llg:44548918_00840 or ccx:COCOR_04121 or palh:B1H58_06770

4. Trichloroethene:Glutathione S-(1,2-Dichlorovinyl)Transferase (rxn04903_c), EC 2.5.1.18
   TCE + GSH ⇌ DCVG + H+ + Cl-  (cytosol)
   Genes: lbo:LBWT_5630 or llg:44548918_01447 or llg:44548918_00840 or ccx:COCOR_04121 or palh:B1H58_06770

5. 2-(S-Glutathionyl)Acetyl-Chloride:Glutathione 2-(S-Glutathionyl)Acetyltransferase (rxn07181_c), EC 2.5.1.18
   GSH + 2-(S-Glutathionyl)acetyl chloride ⇌ 2-(S-Glutathionyl)acetyl glutathione + H+ + Cl-  (cytosol)
   Genes: lbo:LBWT_5630 or llg:44548918_01447 or llg:44548918_00840 or ccx:COCOR_04121 or palh:B1H58_06770

6. Chloroacetyl-Chloride:Glutathione S-Chloroacetyltransferase (rxn04896_c), EC 2.5.1.18
   Chloroacetyl chloride + GSH ⇌ S-(2-Chloroacetyl)glutathione + H+ + Cl-  (cytosol)
   Genes: lbo:LBWT_5630 or llg:44548918_01447 or llg:44548918_00840 or ccx:COCOR_04121 or palh:B1H58_06770

7. 1-Nitro-5-Hydroxy-6-Glutathionyl-5,6-Dihydronaphthalene Glutathione-Lyase (Epoxide-Forming) (rxn04832_c), EC 2.5.1.18
   1-Nitronaphthalene-5,6-oxide + GSH ⇌ 1-Nitro-5-hydroxy-6-glutathionyl-5,6-dihydronaphthalene  (cytosol)
   Genes: lbo:LBWT_5630 or llg:44548918_01447 or llg:44548918_00840 or ccx:COCOR_04121 or palh:B1H58_06770

8. 1-Nitro-7-Hydroxy-8-Glutathionyl-7,8-Dihydronaphthalene Glutathione-Lyase (Epoxide-Forming) (rxn04830_c), EC 2.5.1.18
   1-Nitronaphthalene-7,8-oxide + GSH ⇌ 1-Nitro-7-hydroxy-8-glutathionyl-7,8-dihydronaphthalene  (cytosol)
   Genes: lbo:LBWT_5630 or llg:44548918_01447 or llg:44548918_00840 or ccx:COCOR_04121 or palh:B1H58_06770

9. 2,3-Dihydro-2-S-Glutathionyl-3-Hydroxy Bromobenzene Glutathione-Lyase (Epoxide-Forming) (rxn04873_c), EC 2.5.1.18
   Bromobenzene-2,3-oxide + GSH ⇌ 2,3-Dihydro-2-S-glutathionyl-3-hydroxy bromobenzene  (cytosol)
   Genes: lbo:LBWT_5630 or llg:44548918_01447 or llg:44548918_00840 or ccx:COCOR_04121 or palh:B1H58_06770

10. 7,8-dihydro-7-hydroxy-8-S-glutathionyl-benzo[a]pyrene hydrolase (rxn15652_c), EC 2.5.1.18
   Benzo[a]pyrene-cis-7,8-dihydrodiol + GSH ⇌ 7,8-Dihydro-7-hydroxy-8-S-glutathionyl-benzo[a]pyrene + H2O  (cytosol)
   Genes: lbo:LBWT_5630 or llg:44548918_01447 or llg:44548918_00840 or ccx:COCOR_04121 or palh:B1H58_06770

11. (1S)-Hydroxy-(2S)-Glutathionyl-1,2-Dihydronaphthalene Glutathione-Lyase (Epoxide-Forming) (rxn04811_c), EC 2.5.1.18
   (1S,2R)-Naphthalene epoxide + GSH ⇌ (1S)-Hydroxy-(2S)-glutathionyl-1,2-dihydronaphthalene  (cytosol)
   Genes: lbo:LBWT_5630 or llg:44548918_01447 or llg:44548918_00840 or ccx:COCOR_04121 or palh:B1H58_06770

12. S-(2,2-Dichloro-1-Hydroxy)Ethyl-Glutathione 2,2-Dichloroacetaldehyde-Lyase (Glutathione-Forming) (rxn04894_c), EC 2.5.1.18
   2,2-Dichloroacetaldehyde + GSH ⇌ S-(2,2-Dichloro-1-hydroxy)ethyl glutathione  (cytosol)
   Genes: lbo:LBWT_5630 or llg:44548918_01447 or llg:44548918_00840 or ccx:COCOR_04121 or palh:B1H58_06770

13. 4,5-Dihydro-4-Hydroxy-5-S-Glutathionyl-Benzo[A]Pyrene Glutathione-Lyase (Epoxide-Forming) (rxn04886_c), EC 2.5.1.18
   Benzo[a]pyrene-4,5-oxide + GSH ⇌ 4,5-Dihydro-4-hydroxy-5-S-glutathionyl-benzo[a]pyrene  (cytosol)
   Genes: lbo:LBWT_5630 or llg:44548918_01447 or llg:44548918_00840 or ccx:COCOR_04121 or palh:B1H58_06770

14. 2-Bromoacetaldehyde:Glutathione S-(Formylmethyl)Transferase (rxn31883_c), EC 2.5.1.18
   2-Bromoacetaldehyde + GSH ⇌ HBr + S-(Formylmethyl)glutathione + H+  (cytosol)
   Genes: lbo:LBWT_5630 or llg:44548918_01447 or llg:44548918_00840 or ccx:COCOR_04121 or palh:B1H58_06770

15. 1,2-Dibromoethane:Glutathione Ethylenetransferase (rxn32152_c), EC 2.5.1.18
   1,2-Dibromoethane + GSH ⇌ Glutathione episulfonium ion + H+ + 2 HBr  (cytosol)
   Genes: lbo:LBWT_5630 or llg:44548918_01447 or llg:44548918_00840 or ccx:COCOR_04121 or palh:B1H58_06770

16. (1R)-Glutathionyl-(2R)-Hydroxy-1,2-Dihydronaphthalene Glutathione-Lyase (Epoxide-Forming) (rxn04810_c), EC 2.5.1.18
   GSH + (1S,2R)-Naphthalene epoxide ⇌ (1R)-Glutathionyl-(2R)-hydroxy-1,2-dihydronaphthalene  (cytosol)
   Genes: lbo:LBWT_5630 or llg:44548918_01447 or llg:44548918_00840 or ccx:COCOR_04121 or palh:B1H58_06770

17. 3,4-Dihydro-3-Hydroxy-4-S-Glutathionyl Bromobenzene Glutathione-Lyase (Epoxide-Forming) (rxn04872_c), EC 2.5.1.18
   Bromobenzene-3,4-oxide + GSH ⇌ 3,4-Dihydro-3-hydroxy-4-S-glutathionyl bromobenzene  (cytosol)
   Genes: lbo:LBWT_5630 or llg:44548918_01447 or llg:44548918_00840 or ccx:COCOR_04121 or palh:B1H58_06770

18. 1-Nitro-5-Glutathionyl-6-Hydroxy-5,6-Dihydronaphthalene Glutathione-Lyase (Epoxide-Forming) (rxn04833_c), EC 2.5.1.18
   GSH + 1-Nitronaphthalene-5,6-oxide ⇌ 1-Nitro-5-glutathionyl-6-hydroxy-5,6-dihydronaphthalene  (cytosol)
   Genes: lbo:LBWT_5630 or llg:44548918_01447 or llg:44548918_00840 or ccx:COCOR_04121 or palh:B1H58_06770

19. (1R)-Hydroxy-(2R)-Glutathionyl-1,2-Dihydronaphthalene Glutathione-Lyase (Epoxide-Forming) (rxn04809_c), EC 2.5.1.18
   (1R,2S)-Naphthalene epoxide + GSH ⇌ (1R)-Hydroxy-(2R)-glutathionyl-1,2-dihydronaphthalene  (cytosol)
   Genes: lbo:LBWT_5630 or llg:44548918_01447 or llg:44548918_00840 or ccx:COCOR_04121 or palh:B1H58_06770

20. 1-Nitro-7-Glutathionyl-8-Hydroxy-7,8-Dihydronaphthalene Glutathione-Lyase (Epoxide-Forming) (rxn04831_c), EC 2.5.1.18
   GSH + 1-Nitronaphthalene-7,8-oxide ⇌ 1-Nitro-7-glutathionyl-8-hydroxy-7,8-dihydronaphthalene  (cytosol)
   Genes: lbo:LBWT_5630 or llg:44548918_01447 or llg:44548918_00840 or ccx:COCOR_04121 or palh:B1H58_06770